One subsystem of tarmodel_spmobe4 (hongzhonglu/AlphaGEM), a genome-scale metabolic model of an organism or community that the file does not name: 188 reactions (part 2 of 2).

reaction | equation | compartment | EC | gene rule | PMID
triglyceride (1-16:1, 2-18:1, 3-18:1) [endoplasmic reticulum membrane] SLIME rxn | triglyceride (1-16:1, 2-18:1, 3-18:1) [erm] -> 0.857395 triglyceride backbone [erm] + 0.254413 C16:1 chain [cytosol] + 0.564934 C18:1 chain [cytosol] | several | - | - | -
triglyceride (1-18:0, 2-16:1, 3-18:1) [endoplasmic reticulum membrane] SLIME rxn | triglyceride (1-18:0, 2-16:1, 3-18:1) [erm] -> 0.859411 triglyceride backbone [erm] + 0.254413 C16:1 chain [cytosol] + 0.284483 C18:0 chain [cytosol] + 0.282467 C18:1 chain [cytosol] | several | - | - | -
triglyceride (1-18:0, 2-18:1, 3-18:1) [endoplasmic reticulum membrane] SLIME rxn | triglyceride (1-18:0, 2-18:1, 3-18:1) [erm] -> 0.887465 triglyceride backbone [erm] + 0.284483 C18:0 chain [cytosol] + 0.564934 C18:1 chain [cytosol] | several | - | - | -
triglyceride (1-18:1, 2-16:1, 3-18:1) [endoplasmic reticulum membrane] SLIME rxn | triglyceride (1-18:1, 2-16:1, 3-18:1) [erm] -> 0.857395 triglyceride backbone [erm] + 0.254413 C16:1 chain [cytosol] + 0.564934 C18:1 chain [cytosol] | several | - | - | -
triglyceride (1-18:1, 2-18:1, 3-18:1) [endoplasmic reticulum membrane] SLIME rxn | triglyceride (1-18:1, 2-18:1, 3-18:1) [erm] -> 0.885449 triglyceride backbone [erm] + 0.8474 C18:1 chain [cytosol] | several | - | - | -
ceramide-1 (C24) [Golgi] SLIME rxn | ceramide-1 (C24) [Golgi apparatus] -> 0.652142 ceramide backbone [Golgi apparatus] + 0.284483 C18:0 chain [cytosol] + 0.368644 C24:0 chain [cytosol] | several | - | - | -
ceramide-1 (C26) [Golgi] SLIME rxn | ceramide-1 (C26) [Golgi apparatus] -> 0.680196 ceramide backbone [Golgi apparatus] + 0.284483 C18:0 chain [cytosol] + 0.396698 C26:0 chain [cytosol] | several | - | - | -
ceramide-2 (C24) [Golgi] SLIME rxn | ceramide-2 (C24) [Golgi apparatus] -> 0.668141 ceramide backbone [Golgi apparatus] + 0.284483 C18:0 chain [cytosol] + 0.368644 C24:0 chain [cytosol] | several | - | - | -
ceramide-2 (C26) [Golgi] SLIME rxn | ceramide-2 (C26) [Golgi apparatus] -> 0.696195 ceramide backbone [Golgi apparatus] + 0.284483 C18:0 chain [cytosol] + 0.396698 C26:0 chain [cytosol] | several | - | - | -
ceramide-2' (C24) [Golgi] SLIME rxn | ceramide-2' (C24) [Golgi apparatus] -> 0.668141 ceramide backbone [Golgi apparatus] + 0.284483 C18:0 chain [cytosol] + 0.368644 C24:0 chain [cytosol] | several | - | - | -
ceramide-2' (C26) [Golgi] SLIME rxn | ceramide-2' (C26) [Golgi apparatus] -> 0.696195 ceramide backbone [Golgi apparatus] + 0.284483 C18:0 chain [cytosol] + 0.396698 C26:0 chain [cytosol] | several | - | - | -
ceramide-3 (C24) [Golgi] SLIME rxn | ceramide-3 (C24) [Golgi apparatus] -> 0.684141 ceramide backbone [Golgi apparatus] + 0.284483 C18:0 chain [cytosol] + 0.368644 C24:0 chain [cytosol] | several | - | - | -
ceramide-3 (C26) [Golgi] SLIME rxn | ceramide-3 (C26) [Golgi apparatus] -> 0.712194 ceramide backbone [Golgi apparatus] + 0.284483 C18:0 chain [cytosol] + 0.396698 C26:0 chain [cytosol] | several | - | - | -
ceramide-4 (C24) [Golgi] SLIME rxn | ceramide-4 (C24) [Golgi apparatus] -> 0.70014 ceramide backbone [Golgi apparatus] + 0.284483 C18:0 chain [cytosol] + 0.368644 C24:0 chain [cytosol] | several | - | - | -
ceramide-4 (C26) [Golgi] SLIME rxn | ceramide-4 (C26) [Golgi apparatus] -> 0.728194 ceramide backbone [Golgi apparatus] + 0.284483 C18:0 chain [cytosol] + 0.396698 C26:0 chain [cytosol] | several | - | - | -
phytosphingosine [endoplasmic reticulum] SLIME rxn | phytosphingosine [er] -> 0.317513 long-chain base backbone [er] + 0.284483 C18:0 chain [cytosol] | several | - | - | -
phytosphingosine 1-phosphate [endoplasmic reticulum] SLIME rxn | phytosphingosine 1-phosphate [er] -> 0.397493 long-chain base phosphate backbone [er] + 0.284483 C18:0 chain [cytosol] | several | - | - | -
sphinganine [endoplasmic reticulum] SLIME rxn | sphinganine [er] -> 0.302521 long-chain base backbone [er] + 0.284483 C18:0 chain [cytosol] | several | - | - | -
sphinganine 1-phosphate [endoplasmic reticulum] SLIME rxn | sphinganine 1-phosphate [er] -> 0.380485 long-chain base phosphate backbone [er] + 0.284483 C18:0 chain [cytosol] | several | - | - | -
phosphatidate (1-16:0, 2-16:1) [endoplasmic reticulum membrane] SLIME rxn | phosphatidate (1-16:0, 2-16:1) [erm] -> 0.64487 phosphatidate backbone [erm] + 0.256429 C16:0 chain [cytosol] + 0.254413 C16:1 chain [cytosol] | several | - | - | -
phosphatidate (1-16:0, 2-18:1) [endoplasmic reticulum membrane] SLIME rxn | phosphatidate (1-16:0, 2-18:1) [erm] -> 0.67494 phosphatidate backbone [erm] + 0.256429 C16:0 chain [cytosol] + 0.282467 C18:1 chain [cytosol] | several | - | - | -
phosphatidate (1-16:1, 2-16:1) [endoplasmic reticulum membrane] SLIME rxn | phosphatidate (1-16:1, 2-16:1) [erm] -> 0.64487 phosphatidate backbone [erm] + 0.508826 C16:1 chain [cytosol] | several | - | - | -
phosphatidate (1-16:1, 2-18:1) [endoplasmic reticulum membrane] SLIME rxn | phosphatidate (1-16:1, 2-18:1) [erm] -> 0.672924 phosphatidate backbone [erm] + 0.254413 C16:1 chain [cytosol] + 0.282467 C18:1 chain [cytosol] | several | - | - | -
phosphatidate (1-18:0, 2-16:1) [endoplasmic reticulum membrane] SLIME rxn | phosphatidate (1-18:0, 2-16:1) [erm] -> 0.67494 phosphatidate backbone [erm] + 0.254413 C16:1 chain [cytosol] + 0.284483 C18:0 chain [cytosol] | several | - | - | -
phosphatidate (1-18:0, 2-18:1) [endoplasmic reticulum membrane] SLIME rxn | phosphatidate (1-18:0, 2-18:1) [erm] -> 0.702993 phosphatidate backbone [erm] + 0.284483 C18:0 chain [cytosol] + 0.282467 C18:1 chain [cytosol] | several | - | - | -
phosphatidate (1-18:1, 2-16:1) [endoplasmic reticulum membrane] SLIME rxn | phosphatidate (1-18:1, 2-16:1) [erm] -> 0.672924 phosphatidate backbone [erm] + 0.254413 C16:1 chain [cytosol] + 0.282467 C18:1 chain [cytosol] | several | - | - | -
phosphatidate (1-18:1, 2-18:1) [endoplasmic reticulum membrane] SLIME rxn | phosphatidate (1-18:1, 2-18:1) [erm] -> 0.700978 phosphatidate backbone [erm] + 0.564934 C18:1 chain [cytosol] | several | - | - | -
diglyceride (1-16:0, 2-16:1) [endoplasmic reticulum membrane] SLIME rxn | diglyceride (1-16:0, 2-16:1) [erm] -> 0.568922 diglyceride backbone [erm] + 0.256429 C16:0 chain [cytosol] + 0.254413 C16:1 chain [cytosol] | several | - | - | -
diglyceride (1-16:0, 2-18:1) [endoplasmic reticulum membrane] SLIME rxn | diglyceride (1-16:0, 2-18:1) [erm] -> 0.59496 diglyceride backbone [erm] + 0.256429 C16:0 chain [cytosol] + 0.282467 C18:1 chain [cytosol] | several | - | - | -
diglyceride (1-16:1, 2-16:1) [endoplasmic reticulum membrane] SLIME rxn | diglyceride (1-16:1, 2-16:1) [erm] -> 0.56489 diglyceride backbone [erm] + 0.508826 C16:1 chain [cytosol] | several | - | - | -
diglyceride (1-16:1, 2-18:1) [endoplasmic reticulum membrane] SLIME rxn | diglyceride (1-16:1, 2-18:1) [erm] -> 0.592944 diglyceride backbone [erm] + 0.254413 C16:1 chain [cytosol] + 0.282467 C18:1 chain [cytosol] | several | - | - | -
diglyceride (1-18:0, 2-16:1) [endoplasmic reticulum membrane] SLIME rxn | diglyceride (1-18:0, 2-16:1) [erm] -> 0.59496 diglyceride backbone [erm] + 0.254413 C16:1 chain [cytosol] + 0.284483 C18:0 chain [cytosol] | several | - | - | -
diglyceride (1-18:0, 2-18:1) [endoplasmic reticulum membrane] SLIME rxn | diglyceride (1-18:0, 2-18:1) [erm] -> 0.623014 diglyceride backbone [erm] + 0.284483 C18:0 chain [cytosol] + 0.282467 C18:1 chain [cytosol] | several | - | - | -
diglyceride (1-18:1, 2-16:1) [endoplasmic reticulum membrane] SLIME rxn | diglyceride (1-18:1, 2-16:1) [erm] -> 0.592944 diglyceride backbone [erm] + 0.254413 C16:1 chain [cytosol] + 0.282467 C18:1 chain [cytosol] | several | - | - | -
diglyceride (1-18:1, 2-18:1) [endoplasmic reticulum membrane] SLIME rxn | diglyceride (1-18:1, 2-18:1) [erm] -> 0.620998 diglyceride backbone [erm] + 0.564934 C18:1 chain [cytosol] | several | - | - | -
sn-2-acyl-1-lysophosphatidylinositol (16:1) [endoplasmic reticulum membrane] SLIME rxn | sn-2-acyl-1-lysophosphatidylinositol (16:1) [erm] -> 0.564567 sn-2-acyl-1-lysophosphatidylinositol backbone [erm] + 0.254413 C16:1 chain [cytosol] | several | - | - | -
sn-2-acyl-1-lysophosphatidylinositol (18:1) [endoplasmic reticulum membrane] SLIME rxn | sn-2-acyl-1-lysophosphatidylinositol (18:1) [erm] -> 0.592621 sn-2-acyl-1-lysophosphatidylinositol backbone [erm] + 0.282467 C18:1 chain [cytosol] | several | - | - | -
phosphatidylglycerol (1-16:0, 2-16:1) [mitochondrial membrane] SLIME rxn | phosphatidylglycerol (1-16:0, 2-16:1) [mitochondrial membrane] -> 0.720965 phosphatidylglycerol backbone [mitochondrial membrane] + 0.256429 C16:0 chain [cytosol] + 0.254413 C16:1 chain [cytosol] | several | - | - | -
phosphatidylglycerol (1-16:1, 2-16:1) [mitochondrial membrane] SLIME rxn | phosphatidylglycerol (1-16:1, 2-16:1) [mitochondrial membrane] -> 0.71895 phosphatidylglycerol backbone [mitochondrial membrane] + 0.508826 C16:1 chain [cytosol] | several | - | - | -
phosphatidylglycerol (1-18:0, 2-16:1) [mitochondrial membrane] SLIME rxn | phosphatidylglycerol (1-18:0, 2-16:1) [mitochondrial membrane] -> 0.749019 phosphatidylglycerol backbone [mitochondrial membrane] + 0.254413 C16:1 chain [cytosol] + 0.284483 C18:0 chain [cytosol] | several | - | - | -
phosphatidylglycerol (1-18:1, 2-16:1) [mitochondrial membrane] SLIME rxn | phosphatidylglycerol (1-18:1, 2-16:1) [mitochondrial membrane] -> 0.747003 phosphatidylglycerol backbone [mitochondrial membrane] + 0.254413 C16:1 chain [cytosol] + 0.282467 C18:1 chain [cytosol] | several | - | - | -
phosphatidylglycerol (1-16:0, 2-18:1) [mitochondrial membrane] SLIME rxn | phosphatidylglycerol (1-16:0, 2-18:1) [mitochondrial membrane] -> 0.749019 phosphatidylglycerol backbone [mitochondrial membrane] + 0.256429 C16:0 chain [cytosol] + 0.282467 C18:1 chain [cytosol] | several | - | - | -
phosphatidylglycerol (1-16:1, 2-18:1) [mitochondrial membrane] SLIME rxn | phosphatidylglycerol (1-16:1, 2-18:1) [mitochondrial membrane] -> 0.747003 phosphatidylglycerol backbone [mitochondrial membrane] + 0.254413 C16:1 chain [cytosol] + 0.282467 C18:1 chain [cytosol] | several | - | - | -
cardiolipin (1-16:0, 2-16:1, 3-16:0, 4-16:1) [mitochondrial membrane] SLIME rxn | cardiolipin (1-16:0, 2-16:1, 3-16:0, 4-16:1) [mitochondrial membrane] -> 1.35185 cardiolipin backbone [mitochondrial membrane] + 0.512858 C16:0 chain [cytosol] + 0.508826 C16:1 chain [cytosol] | several | - | - | -
cardiolipin (1-16:0, 2-16:1, 3-16:1, 4-16:1) [mitochondrial membrane] SLIME rxn | cardiolipin (1-16:0, 2-16:1, 3-16:1, 4-16:1) [mitochondrial membrane] -> 1.34782 cardiolipin backbone [mitochondrial membrane] + 0.256429 C16:0 chain [cytosol] + 0.763239 C16:1 chain [cytosol] | several | - | - | -
cardiolipin (1-16:0, 2-16:1, 3-18:0, 4-16:1) [mitochondrial membrane] SLIME rxn | cardiolipin (1-16:0, 2-16:1, 3-18:0, 4-16:1) [mitochondrial membrane] -> 1.37991 cardiolipin backbone [mitochondrial membrane] + 0.256429 C16:0 chain [cytosol] + 0.508826 C16:1 chain [cytosol] + 0.284483 C18:0 chain [cytosol] | several | - | - | -
cardiolipin (1-16:0, 2-16:1, 3-18:1, 4-16:1) [mitochondrial membrane] SLIME rxn | cardiolipin (1-16:0, 2-16:1, 3-18:1, 4-16:1) [mitochondrial membrane] -> 1.37587 cardiolipin backbone [mitochondrial membrane] + 0.256429 C16:0 chain [cytosol] + 0.508826 C16:1 chain [cytosol] + 0.282467 C18:1 chain [cytosol] | several | - | - | -
cardiolipin (1-16:0, 2-16:1, 3-16:0, 4-18:1) [mitochondrial membrane] SLIME rxn | cardiolipin (1-16:0, 2-16:1, 3-16:0, 4-18:1) [mitochondrial membrane] -> 1.37991 cardiolipin backbone [mitochondrial membrane] + 0.512858 C16:0 chain [cytosol] + 0.254413 C16:1 chain [cytosol] + 0.282467 C18:1 chain [cytosol] | several | - | - | -
cardiolipin (1-16:0, 2-16:1, 3-16:1, 4-18:1) [mitochondrial membrane] SLIME rxn | cardiolipin (1-16:0, 2-16:1, 3-16:1, 4-18:1) [mitochondrial membrane] -> 1.37587 cardiolipin backbone [mitochondrial membrane] + 0.256429 C16:0 chain [cytosol] + 0.508826 C16:1 chain [cytosol] + 0.282467 C18:1 chain [cytosol] | several | - | - | -
cardiolipin (1-16:1, 2-16:1, 3-16:0, 4-16:1) [mitochondrial membrane] SLIME rxn | cardiolipin (1-16:1, 2-16:1, 3-16:0, 4-16:1) [mitochondrial membrane] -> 1.34984 cardiolipin backbone [mitochondrial membrane] + 0.256429 C16:0 chain [cytosol] + 0.763239 C16:1 chain [cytosol] | several | - | - | -
cardiolipin (1-16:1, 2-16:1, 3-16:1, 4-16:1) [mitochondrial membrane] SLIME rxn | cardiolipin (1-16:1, 2-16:1, 3-16:1, 4-16:1) [mitochondrial membrane] -> 1.3458 cardiolipin backbone [mitochondrial membrane] + 1.01765 C16:1 chain [cytosol] | several | - | - | -
cardiolipin (1-16:1, 2-16:1, 3-18:0, 4-16:1) [mitochondrial membrane] SLIME rxn | cardiolipin (1-16:1, 2-16:1, 3-18:0, 4-16:1) [mitochondrial membrane] -> 1.37789 cardiolipin backbone [mitochondrial membrane] + 0.763239 C16:1 chain [cytosol] + 0.284483 C18:0 chain [cytosol] | several | - | - | -
cardiolipin (1-16:1, 2-16:1, 3-18:1, 4-16:1) [mitochondrial membrane] SLIME rxn | cardiolipin (1-16:1, 2-16:1, 3-18:1, 4-16:1) [mitochondrial membrane] -> 1.37386 cardiolipin backbone [mitochondrial membrane] + 0.763239 C16:1 chain [cytosol] + 0.282467 C18:1 chain [cytosol] | several | - | - | -
cardiolipin (1-16:1, 2-16:1, 3-16:0, 4-18:1) [mitochondrial membrane] SLIME rxn | cardiolipin (1-16:1, 2-16:1, 3-16:0, 4-18:1) [mitochondrial membrane] -> 1.37789 cardiolipin backbone [mitochondrial membrane] + 0.256429 C16:0 chain [cytosol] + 0.508826 C16:1 chain [cytosol] + 0.282467 C18:1 chain [cytosol] | several | - | - | -
cardiolipin (1-16:1, 2-16:1, 3-16:1, 4-18:1) [mitochondrial membrane] SLIME rxn | cardiolipin (1-16:1, 2-16:1, 3-16:1, 4-18:1) [mitochondrial membrane] -> 1.37386 cardiolipin backbone [mitochondrial membrane] + 0.763239 C16:1 chain [cytosol] + 0.282467 C18:1 chain [cytosol] | several | - | - | -
cardiolipin (1-18:0, 2-16:1, 3-16:0, 4-16:1) [mitochondrial membrane] SLIME rxn | cardiolipin (1-18:0, 2-16:1, 3-16:0, 4-16:1) [mitochondrial membrane] -> 1.37991 cardiolipin backbone [mitochondrial membrane] + 0.256429 C16:0 chain [cytosol] + 0.508826 C16:1 chain [cytosol] + 0.284483 C18:0 chain [cytosol] | several | - | - | -
cardiolipin (1-18:0, 2-16:1, 3-16:1, 4-16:1) [mitochondrial membrane] SLIME rxn | cardiolipin (1-18:0, 2-16:1, 3-16:1, 4-16:1) [mitochondrial membrane] -> 1.37587 cardiolipin backbone [mitochondrial membrane] + 0.763239 C16:1 chain [cytosol] + 0.284483 C18:0 chain [cytosol] | several | - | - | -
cardiolipin (1-18:0, 2-16:1, 3-18:0, 4-16:1) [mitochondrial membrane] SLIME rxn | cardiolipin (1-18:0, 2-16:1, 3-18:0, 4-16:1) [mitochondrial membrane] -> 1.40796 cardiolipin backbone [mitochondrial membrane] + 0.508826 C16:1 chain [cytosol] + 0.568965 C18:0 chain [cytosol] | several | - | - | -
cardiolipin (1-18:0, 2-16:1, 3-18:1, 4-16:1) [mitochondrial membrane] SLIME rxn | cardiolipin (1-18:0, 2-16:1, 3-18:1, 4-16:1) [mitochondrial membrane] -> 1.40393 cardiolipin backbone [mitochondrial membrane] + 0.508826 C16:1 chain [cytosol] + 0.284483 C18:0 chain [cytosol] + 0.282467 C18:1 chain [cytosol] | several | - | - | -
cardiolipin (1-18:0, 2-16:1, 3-16:0, 4-18:1) [mitochondrial membrane] SLIME rxn | cardiolipin (1-18:0, 2-16:1, 3-16:0, 4-18:1) [mitochondrial membrane] -> 1.40796 cardiolipin backbone [mitochondrial membrane] + 0.256429 C16:0 chain [cytosol] + 0.254413 C16:1 chain [cytosol] + 0.284483 C18:0 chain [cytosol] + 0.282467 C18:1 chain [cytosol] | several | - | - | -
cardiolipin (1-18:0, 2-16:1, 3-16:1, 4-18:1) [mitochondrial membrane] SLIME rxn | cardiolipin (1-18:0, 2-16:1, 3-16:1, 4-18:1) [mitochondrial membrane] -> 1.40393 cardiolipin backbone [mitochondrial membrane] + 0.508826 C16:1 chain [cytosol] + 0.284483 C18:0 chain [cytosol] + 0.282467 C18:1 chain [cytosol] | several | - | - | -
cardiolipin (1-18:1, 2-16:1, 3-16:0, 4-16:1) [mitochondrial membrane] SLIME rxn | cardiolipin (1-18:1, 2-16:1, 3-16:0, 4-16:1) [mitochondrial membrane] -> 1.37789 cardiolipin backbone [mitochondrial membrane] + 0.256429 C16:0 chain [cytosol] + 0.508826 C16:1 chain [cytosol] + 0.282467 C18:1 chain [cytosol] | several | - | - | -
cardiolipin (1-18:1, 2-16:1, 3-16:1, 4-16:1) [mitochondrial membrane] SLIME rxn | cardiolipin (1-18:1, 2-16:1, 3-16:1, 4-16:1) [mitochondrial membrane] -> 1.37386 cardiolipin backbone [mitochondrial membrane] + 0.763239 C16:1 chain [cytosol] + 0.282467 C18:1 chain [cytosol] | several | - | - | -
cardiolipin (1-18:1, 2-16:1, 3-18:0, 4-16:1) [mitochondrial membrane] SLIME rxn | cardiolipin (1-18:1, 2-16:1, 3-18:0, 4-16:1) [mitochondrial membrane] -> 1.40594 cardiolipin backbone [mitochondrial membrane] + 0.508826 C16:1 chain [cytosol] + 0.284483 C18:0 chain [cytosol] + 0.282467 C18:1 chain [cytosol] | several | - | - | -
cardiolipin (1-18:1, 2-16:1, 3-18:1, 4-16:1) [mitochondrial membrane] SLIME rxn | cardiolipin (1-18:1, 2-16:1, 3-18:1, 4-16:1) [mitochondrial membrane] -> 1.40191 cardiolipin backbone [mitochondrial membrane] + 0.508826 C16:1 chain [cytosol] + 0.564934 C18:1 chain [cytosol] | several | - | - | -
cardiolipin (1-18:1, 2-16:1, 3-16:0, 4-18:1) [mitochondrial membrane] SLIME rxn | cardiolipin (1-18:1, 2-16:1, 3-16:0, 4-18:1) [mitochondrial membrane] -> 1.40594 cardiolipin backbone [mitochondrial membrane] + 0.256429 C16:0 chain [cytosol] + 0.254413 C16:1 chain [cytosol] + 0.564934 C18:1 chain [cytosol] | several | - | - | -
cardiolipin (1-18:1, 2-16:1, 3-16:1, 4-18:1) [mitochondrial membrane] SLIME rxn | cardiolipin (1-18:1, 2-16:1, 3-16:1, 4-18:1) [mitochondrial membrane] -> 1.40191 cardiolipin backbone [mitochondrial membrane] + 0.508826 C16:1 chain [cytosol] + 0.564934 C18:1 chain [cytosol] | several | - | - | -
cardiolipin (1-16:0, 2-18:1, 3-16:0, 4-16:1) [mitochondrial membrane] SLIME rxn | cardiolipin (1-16:0, 2-18:1, 3-16:0, 4-16:1) [mitochondrial membrane] -> 1.37991 cardiolipin backbone [mitochondrial membrane] + 0.512858 C16:0 chain [cytosol] + 0.254413 C16:1 chain [cytosol] + 0.282467 C18:1 chain [cytosol] | several | - | - | -
cardiolipin (1-16:0, 2-18:1, 3-16:1, 4-16:1) [mitochondrial membrane] SLIME rxn | cardiolipin (1-16:0, 2-18:1, 3-16:1, 4-16:1) [mitochondrial membrane] -> 1.37587 cardiolipin backbone [mitochondrial membrane] + 0.256429 C16:0 chain [cytosol] + 0.508826 C16:1 chain [cytosol] + 0.282467 C18:1 chain [cytosol] | several | - | - | -
cardiolipin (1-16:0, 2-18:1, 3-18:0, 4-16:1) [mitochondrial membrane] SLIME rxn | cardiolipin (1-16:0, 2-18:1, 3-18:0, 4-16:1) [mitochondrial membrane] -> 1.40796 cardiolipin backbone [mitochondrial membrane] + 0.256429 C16:0 chain [cytosol] + 0.254413 C16:1 chain [cytosol] + 0.284483 C18:0 chain [cytosol] + 0.282467 C18:1 chain [cytosol] | several | - | - | -
cardiolipin (1-16:0, 2-18:1, 3-18:1, 4-16:1) [mitochondrial membrane] SLIME rxn | cardiolipin (1-16:0, 2-18:1, 3-18:1, 4-16:1) [mitochondrial membrane] -> 1.40393 cardiolipin backbone [mitochondrial membrane] + 0.256429 C16:0 chain [cytosol] + 0.254413 C16:1 chain [cytosol] + 0.564934 C18:1 chain [cytosol] | several | - | - | -
cardiolipin (1-16:0, 2-18:1, 3-16:0, 4-18:1) [mitochondrial membrane] SLIME rxn | cardiolipin (1-16:0, 2-18:1, 3-16:0, 4-18:1) [mitochondrial membrane] -> 1.40796 cardiolipin backbone [mitochondrial membrane] + 0.512858 C16:0 chain [cytosol] + 0.564934 C18:1 chain [cytosol] | several | - | - | -
cardiolipin (1-16:0, 2-18:1, 3-16:1, 4-18:1) [mitochondrial membrane] SLIME rxn | cardiolipin (1-16:0, 2-18:1, 3-16:1, 4-18:1) [mitochondrial membrane] -> 1.40393 cardiolipin backbone [mitochondrial membrane] + 0.256429 C16:0 chain [cytosol] + 0.254413 C16:1 chain [cytosol] + 0.564934 C18:1 chain [cytosol] | several | - | - | -
cardiolipin (1-16:1, 2-18:1, 3-16:0, 4-16:1) [mitochondrial membrane] SLIME rxn | cardiolipin (1-16:1, 2-18:1, 3-16:0, 4-16:1) [mitochondrial membrane] -> 1.37789 cardiolipin backbone [mitochondrial membrane] + 0.256429 C16:0 chain [cytosol] + 0.508826 C16:1 chain [cytosol] + 0.282467 C18:1 chain [cytosol] | several | - | - | -
cardiolipin (1-16:1, 2-18:1, 3-16:1, 4-16:1) [mitochondrial membrane] SLIME rxn | cardiolipin (1-16:1, 2-18:1, 3-16:1, 4-16:1) [mitochondrial membrane] -> 1.37386 cardiolipin backbone [mitochondrial membrane] + 0.763239 C16:1 chain [cytosol] + 0.282467 C18:1 chain [cytosol] | several | - | - | -
cardiolipin (1-16:1, 2-18:1, 3-18:0, 4-16:1) [mitochondrial membrane] SLIME rxn | cardiolipin (1-16:1, 2-18:1, 3-18:0, 4-16:1) [mitochondrial membrane] -> 1.40594 cardiolipin backbone [mitochondrial membrane] + 0.508826 C16:1 chain [cytosol] + 0.284483 C18:0 chain [cytosol] + 0.282467 C18:1 chain [cytosol] | several | - | - | -
cardiolipin (1-16:1, 2-18:1, 3-18:1, 4-16:1) [mitochondrial membrane] SLIME rxn | cardiolipin (1-16:1, 2-18:1, 3-18:1, 4-16:1) [mitochondrial membrane] -> 1.40191 cardiolipin backbone [mitochondrial membrane] + 0.508826 C16:1 chain [cytosol] + 0.564934 C18:1 chain [cytosol] | several | - | - | -
cardiolipin (1-16:1, 2-18:1, 3-16:0, 4-18:1) [mitochondrial membrane] SLIME rxn | cardiolipin (1-16:1, 2-18:1, 3-16:0, 4-18:1) [mitochondrial membrane] -> 1.40594 cardiolipin backbone [mitochondrial membrane] + 0.256429 C16:0 chain [cytosol] + 0.254413 C16:1 chain [cytosol] + 0.564934 C18:1 chain [cytosol] | several | - | - | -
cardiolipin (1-16:1, 2-18:1, 3-16:1, 4-18:1) [mitochondrial membrane] SLIME rxn | cardiolipin (1-16:1, 2-18:1, 3-16:1, 4-18:1) [mitochondrial membrane] -> 1.40191 cardiolipin backbone [mitochondrial membrane] + 0.508826 C16:1 chain [cytosol] + 0.564934 C18:1 chain [cytosol] | several | - | - | -
cardiolipin (1-18:1, 2-18:1, 3-16:0, 4-16:1) [mitochondrial membrane] SLIME rxn | cardiolipin (1-18:1, 2-18:1, 3-16:0, 4-16:1) [mitochondrial membrane] -> 1.40594 cardiolipin backbone [mitochondrial membrane] + 0.256429 C16:0 chain [cytosol] + 0.254413 C16:1 chain [cytosol] + 0.564934 C18:1 chain [cytosol] | several | - | - | -
cardiolipin (1-18:1, 2-18:1, 3-16:1, 4-16:1) [mitochondrial membrane] SLIME rxn | cardiolipin (1-18:1, 2-18:1, 3-16:1, 4-16:1) [mitochondrial membrane] -> 1.40191 cardiolipin backbone [mitochondrial membrane] + 0.508826 C16:1 chain [cytosol] + 0.564934 C18:1 chain [cytosol] | several | - | - | -
cardiolipin (1-18:1, 2-18:1, 3-18:0, 4-16:1) [mitochondrial membrane] SLIME rxn | cardiolipin (1-18:1, 2-18:1, 3-18:0, 4-16:1) [mitochondrial membrane] -> 1.434 cardiolipin backbone [mitochondrial membrane] + 0.254413 C16:1 chain [cytosol] + 0.284483 C18:0 chain [cytosol] + 0.564934 C18:1 chain [cytosol] | several | - | - | -
cardiolipin (1-18:1, 2-18:1, 3-18:1, 4-16:1) [mitochondrial membrane] SLIME rxn | cardiolipin (1-18:1, 2-18:1, 3-18:1, 4-16:1) [mitochondrial membrane] -> 1.42997 cardiolipin backbone [mitochondrial membrane] + 0.254413 C16:1 chain [cytosol] + 0.8474 C18:1 chain [cytosol] | several | - | - | -
cardiolipin (1-18:1, 2-18:1, 3-16:0, 4-18:1) [mitochondrial membrane] SLIME rxn | cardiolipin (1-18:1, 2-18:1, 3-16:0, 4-18:1) [mitochondrial membrane] -> 1.434 cardiolipin backbone [mitochondrial membrane] + 0.256429 C16:0 chain [cytosol] + 0.8474 C18:1 chain [cytosol] | several | - | - | -
cardiolipin (1-18:1, 2-18:1, 3-16:1, 4-18:1) [mitochondrial membrane] SLIME rxn | cardiolipin (1-18:1, 2-18:1, 3-16:1, 4-18:1) [mitochondrial membrane] -> 1.42997 cardiolipin backbone [mitochondrial membrane] + 0.254413 C16:1 chain [cytosol] + 0.8474 C18:1 chain [cytosol] | several | - | - | -
cardiolipin (1-16:0, 2-16:1, 3-18:1, 4-18:1) [mitochondrial membrane] SLIME rxn | cardiolipin (1-16:0, 2-16:1, 3-18:1, 4-18:1) [mitochondrial membrane] -> 1.40393 cardiolipin backbone [mitochondrial membrane] + 0.256429 C16:0 chain [cytosol] + 0.254413 C16:1 chain [cytosol] + 0.564934 C18:1 chain [cytosol] | several | - | - | -
cardiolipin (1-16:1, 2-16:1, 3-18:1, 4-18:1) [mitochondrial membrane] SLIME rxn | cardiolipin (1-16:1, 2-16:1, 3-18:1, 4-18:1) [mitochondrial membrane] -> 1.40191 cardiolipin backbone [mitochondrial membrane] + 0.508826 C16:1 chain [cytosol] + 0.564934 C18:1 chain [cytosol] | several | - | - | -
cardiolipin (1-18:0, 2-16:1, 3-18:1, 4-18:1) [mitochondrial membrane] SLIME rxn | cardiolipin (1-18:0, 2-16:1, 3-18:1, 4-18:1) [mitochondrial membrane] -> 1.43198 cardiolipin backbone [mitochondrial membrane] + 0.254413 C16:1 chain [cytosol] + 0.284483 C18:0 chain [cytosol] + 0.564934 C18:1 chain [cytosol] | several | - | - | -
cardiolipin (1-18:1, 2-16:1, 3-18:1, 4-18:1) [mitochondrial membrane] SLIME rxn | cardiolipin (1-18:1, 2-16:1, 3-18:1, 4-18:1) [mitochondrial membrane] -> 1.42997 cardiolipin backbone [mitochondrial membrane] + 0.254413 C16:1 chain [cytosol] + 0.8474 C18:1 chain [cytosol] | several | - | - | -
cardiolipin (1-16:0, 2-18:1, 3-18:1, 4-18:1) [mitochondrial membrane] SLIME rxn | cardiolipin (1-16:0, 2-18:1, 3-18:1, 4-18:1) [mitochondrial membrane] -> 1.43198 cardiolipin backbone [mitochondrial membrane] + 0.256429 C16:0 chain [cytosol] + 0.8474 C18:1 chain [cytosol] | several | - | - | -
cardiolipin (1-16:1, 2-18:1, 3-18:1, 4-18:1) [mitochondrial membrane] SLIME rxn | cardiolipin (1-16:1, 2-18:1, 3-18:1, 4-18:1) [mitochondrial membrane] -> 1.42997 cardiolipin backbone [mitochondrial membrane] + 0.254413 C16:1 chain [cytosol] + 0.8474 C18:1 chain [cytosol] | several | - | - | -

Subsystem: SLIME reaction